Carnobacterium_maltaromaticum_A35_bc79_testmultiplegenomes (TheMEMOLab/SalmonMicrobialGenomeAtlas_SMGA): Reactions with no subsystem
Organism: Carnobacterium maltaromaticum
6 reactions and 18 genes.

1. ATP synthase (four protons for one ATP) (ATPS4r), EC 3.6.3.14
   ADP [cytosol] + 4 H+ [extracellular space] + phosphate [cytosol] <=> ATP [cytosol] + H2O [cytosol] + 3 H+ [cytosol]
   Genes: Carnobacterium_maltaromaticum_A35_bc79__testmultiplegenomes.RAST.CDS.960 or Carnobacterium_maltaromaticum_A35_bc79__testmultiplegenomes.RAST.CDS.959 or ((Carnobacterium_maltaromaticum_A35_bc79__testmultiplegenomes.RAST.CDS.962 or Carnobacterium_maltaromaticum_A35_bc79__testmultiplegenomes.RAST.CDS.963) and Carnobacterium_maltaromaticum_A35_bc79__testmultiplegenomes.RAST.CDS.966 and Carnobacterium_maltaromaticum_A35_bc79__testmultiplegenomes.RAST.CDS.964 and Carnobacterium_maltaromaticum_A35_bc79__testmultiplegenomes.RAST.CDS.961 and Carnobacterium_maltaromaticum_A35_bc79__testmultiplegenomes.RAST.CDS.965) or Carnobacterium_maltaromaticum_A35_bc79__testmultiplegenomes.RAST.CDS.958

2. hydrogenase (ubiquinone-8: 2 protons) (HYD1)
   Hydrogen [cytosol] + 2 H+ [cytosol] + Ubiquinone-8 [cytosol] => 2 H+ [extracellular space] + Ubiquinol-8 [cytosol]
   Genes: Carnobacterium_maltaromaticum_A35_bc79__testmultiplegenomes.RAST.CDS.1088

3. NADH dehydrogenase (menaquinone-8 & 0 protons) (NADH10)
   H+ + Menaquinone 8 + NADH => Menaquinol 8 + NAD+  (cytosol)
   Genes: Carnobacterium_maltaromaticum_A35_bc79__testmultiplegenomes.RAST.CDS.908 or Carnobacterium_maltaromaticum_A35_bc79__testmultiplegenomes.RAST.CDS.1954 or Carnobacterium_maltaromaticum_A35_bc79__testmultiplegenomes.RAST.CDS.2764 or Carnobacterium_maltaromaticum_A35_bc79__testmultiplegenomes.RAST.CDS.1953 or Carnobacterium_maltaromaticum_A35_bc79__testmultiplegenomes.RAST.CDS.1105 or Carnobacterium_maltaromaticum_A35_bc79__testmultiplegenomes.RAST.CDS.907

4. NADH dehydrogenase (ubiquinone-8 ) (NADH5)
   H+ + NADH + Ubiquinone-8 => NAD+ + Ubiquinol-8  (cytosol)
   Genes: (Carnobacterium_maltaromaticum_A35_bc79__testmultiplegenomes.RAST.CDS.1954 or Carnobacterium_maltaromaticum_A35_bc79__testmultiplegenomes.RAST.CDS.908 or Carnobacterium_maltaromaticum_A35_bc79__testmultiplegenomes.RAST.CDS.2764 or Carnobacterium_maltaromaticum_A35_bc79__testmultiplegenomes.RAST.CDS.1953 or Carnobacterium_maltaromaticum_A35_bc79__testmultiplegenomes.RAST.CDS.907 or Carnobacterium_maltaromaticum_A35_bc79__testmultiplegenomes.RAST.CDS.1105) or (Carnobacterium_maltaromaticum_A35_bc79__testmultiplegenomes.RAST.CDS.3711 or Carnobacterium_maltaromaticum_A35_bc79__testmultiplegenomes.RAST.CDS.4213)

5. NADH dehydrogenase (demethylmenaquinone-8 & 0 protons) (NADH9)
   2-Demethylmenaquinone 8 + H+ + NADH => 2-Demethylmenaquinol 8 + NAD+  (cytosol)
   Genes: Carnobacterium_maltaromaticum_A35_bc79__testmultiplegenomes.RAST.CDS.2764 or Carnobacterium_maltaromaticum_A35_bc79__testmultiplegenomes.RAST.CDS.1954 or Carnobacterium_maltaromaticum_A35_bc79__testmultiplegenomes.RAST.CDS.908 or Carnobacterium_maltaromaticum_A35_bc79__testmultiplegenomes.RAST.CDS.1105 or Carnobacterium_maltaromaticum_A35_bc79__testmultiplegenomes.RAST.CDS.907 or Carnobacterium_maltaromaticum_A35_bc79__testmultiplegenomes.RAST.CDS.1953

6. bio1
   0.00280616 10-Formyltetrahydrofolate + 0.00280616 2-Demethylmenaquinone 8 + 0.00280616 5-Methyltetrahydrofolate + 0.00280616 acyl carrier protein + 0.0250106 Peptidoglycan polymer (n subunits) + 0.00280616 Adenosylcobalamin + 0.427934 L-alanine + 0.00280616 S-Adenosyl-L-methionine + 0.246697 L-arginine + 0.200831 L-asparagine + 0.200831 L-aspartate + 40.1102 ATP + 0.00280616 Biotin + 0.00280616 calcium(2+) + 0.00280616 Chloride + 0.0311453 cardiolipin (tetraoctadecanoyl, n-C18:0) + 0.00280616 CoA + 0.00280616 Co2+ + 0.0250106 core oligosaccharide lipid A + 0.0841036 CTP + 0.00280616 Cu2+ + 0.0761465 L-cysteine + 0.0210225 dATP + 0.011024 dCTP + 0.011024 dGTP + DNA replication + 0.0210225 dTTP + 0.00280616 FAD + 0.00280616 Fe2+ + 0.00280616 Fe3+ + 0.00280616 FMN + 0.219088 L-glutamine + 0.219088 L-glutamate + 0.50987 Glycine + 0.00280616 Reduced glutathione + 0.135407 GTP + 35.5403 H2O + 0.0792636 L-histidine + 0.241799 L-isoleucine + 0.00280616 potassium + 0.375389 L-leucine + 0.285438 L-lysine + 0.127801 L-methionine + 0.00280616 magnesium + 0.00280616 Mn2+ + 0.00280616 Menaquinone 8 + 0.00280616 NAD+ + 0.00280616 NADP+ + 0.0311453 phosphatidylethanolamine (dioctadecanoyl, n-C18:0) + 0.0311453 Phosphatidylglycerol (dioctadecanoyl, n-C18:0) + 0.154519 L-phenylalanine + 0.00280616 Protoheme + 0.184355 L-proline + Protein biosynthesis + 0.00280616 Putrescine + 0.00280616 Pyridoxal 5-phosphate + 0.00280616 Ubiquinone-8 + 0.00280616 Riboflavin + RNA transcription + 0.179456 L-serine + 0.00280616 Siroheme + 0.00280616 sulfate + 0.00280616 Spermidine + 0.00280616 5,6,7,8-Tetrahydrofolate + 0.00280616 Thiamine diphosphate + 0.211073 L-threonine + 0.0472019 L-tryptophan + 0.120677 L-tyrosine + 0.00280616 UDP-N-acetyl-alpha-D-glucosamine(2-) + 0.0250106 Undecaprenyl diphosphate + 0.0908319 UTP + 0.352233 L-valine + 0.00280616 Zinc => 0.0250106 Peptidoglycan polymer (n-1 subunits) + 40 ADP + 0.00280616 apoprotein + Produced biomass + 0.00280616 Cobinamide + 0.00280616 5,6-Dimethylbenzimidazole + 40 H+ + 39.9972 phosphate + 0.484611 Diphosphate  (cytosol)

Genes: Carnobacterium_maltaromaticum_A35_bc79__testmultiplegenomes.RAST.CDS.960, Carnobacterium_maltaromaticum_A35_bc79__testmultiplegenomes.RAST.CDS.959, Carnobacterium_maltaromaticum_A35_bc79__testmultiplegenomes.RAST.CDS.962, Carnobacterium_maltaromaticum_A35_bc79__testmultiplegenomes.RAST.CDS.963, Carnobacterium_maltaromaticum_A35_bc79__testmultiplegenomes.RAST.CDS.966, Carnobacterium_maltaromaticum_A35_bc79__testmultiplegenomes.RAST.CDS.964, Carnobacterium_maltaromaticum_A35_bc79__testmultiplegenomes.RAST.CDS.961, Carnobacterium_maltaromaticum_A35_bc79__testmultiplegenomes.RAST.CDS.965, Carnobacterium_maltaromaticum_A35_bc79__testmultiplegenomes.RAST.CDS.958, Carnobacterium_maltaromaticum_A35_bc79__testmultiplegenomes.RAST.CDS.1088, Carnobacterium_maltaromaticum_A35_bc79__testmultiplegenomes.RAST.CDS.908, Carnobacterium_maltaromaticum_A35_bc79__testmultiplegenomes.RAST.CDS.1954, Carnobacterium_maltaromaticum_A35_bc79__testmultiplegenomes.RAST.CDS.2764, Carnobacterium_maltaromaticum_A35_bc79__testmultiplegenomes.RAST.CDS.1953, Carnobacterium_maltaromaticum_A35_bc79__testmultiplegenomes.RAST.CDS.1105, Carnobacterium_maltaromaticum_A35_bc79__testmultiplegenomes.RAST.CDS.907, Carnobacterium_maltaromaticum_A35_bc79__testmultiplegenomes.RAST.CDS.3711, Carnobacterium_maltaromaticum_A35_bc79__testmultiplegenomes.RAST.CDS.4213